SRR9222241.asm1 (Gibbons-Lab/2021_microbiome_course_data): Methylglyoxal Metabolism
Organism: an organism or community that the file does not name
5 reactions and 9 genes.
The model file names no subsystems; reactions are grouped by the subsystem or pathway that their identifiers have in BiGG, VMH, KEGG or MetaCyc, so a group may be only a fragment of its pathway.

- Aminoacetone + H2O + O2 → Hydrogen peroxide + Methylglyoxal + Ammonium in the cytosol. Aminoacetone:oxygen oxidoreductase(deaminating)(flavin-containing) (EC 1.4.3.21, 1.4.3.4, 1.4.3.6), no gene assigned.
- H+ + Methylglyoxal + NADPH → Acetol cytosol + NADP+ in the cytosol. Aldose reductase (methylglyoxal) (EC 1.1.1.-), encoded by k79_109_101 or k79_113_11 or k79_72_110 or k79_87_10 or k79_92_70 or k79_94_2.
- H+ + Methylglyoxal + NADH → D-Lactaldehyde + NAD+ in the cytosol. D-Lactaldehyde:NAD+ 1-oxidoreductase (EC 1.1.1.78, 1.1.1.79), encoded by k79_113_11 or k79_26_30.
- H+ + D-Lactaldehyde + NADH ⇌ (R)-Propane-1,2-diol + NAD+ in the cytosol. Lacaldehyde reductase (R-propane-1,2-diol forming) (EC 1.1.1.77), encoded by k79_113_11 or k79_47_66.
- Dihydroxyacetone phosphate → Methylglyoxal + Phosphate in the cytosol. Methylglyoxal synthase (EC 4.2.3.3), encoded by k79_52_9 (can also be spontaneous).

Genes: k79_109_101, k79_113_11, k79_72_110, k79_87_10, k79_92_70, k79_94_2, k79_26_30, k79_47_66, k79_52_9